Glycerophospholipid metabolism in Enterobacter aerogenes EA1509E (part 2 of 2)
Subsystem of AGORA2 Enterobacter aerogenes EA1509E, a genome-scale metabolic model of Enterobacter aerogenes EA1509E, version 2.01. It holds 206 reactions and 89 genes.

reaction | equation | compartment | EC | gene rule | PMID
PGSAAI17: anteisoheptadecanoyl-CDPdiacylglycerolsn-glycerol-3-phosphate 3-phosphatidyltransferase | CDP-1,2-dianteisoheptadecanoylglycerol (14-methyl-hexadecanoyl, anteiso-C17) + Glycerol 3-phosphate => CMP + H+ + Phosphatidylglycerophosphate (14-methyl-hexadecanoyl, anteiso-C17) | cytosol | 2.7.8.5 | WP_015365912.1 or EAEROS_RS03700 | -
PGPPAI17: anteisoheptadecanoyl-Phosphatidylglycerophosphate phosphohydrolase | H2O + Phosphatidylglycerophosphate (14-methyl-hexadecanoyl, anteiso-C17) => Phosphatidylglycerol (14-methyl-hexadecanoyl, anteiso-C17) + phosphate | cytosol | 3.1.3.27 | (WP_071647558.1 or EAEROS_RS13845) or (WP_015366228.1 or EAEROS_RS05210) | -
PSSAAI17: anteisoheptadecanoyl-CDPdiacylglycerol-serine O-phosphatidyltransferase | CDP-1,2-dianteisoheptadecanoylglycerol (14-methyl-hexadecanoyl, anteiso-C17) + L-serine => CMP + H+ + Phosphatidylserine (14-methyl-hexadecanoyl, anteiso-C17) | cytosol | 2.7.8.8 | EAEROS_RS25875 | -
PSDAI17: anteisoheptadecanoyl-phosphatidylserine decarboxylase | H+ + Phosphatidylserine (14-methyl-hexadecanoyl, anteiso-C17) => CO2 + Phosphatidylethanolamine (14-methyl-hexadecanoyl, anteiso-C17) | cytosol | 4.1.1.65 | asd [WP_015368643.1] or EAEROS_RS17315 | -
G3PATI14: isotetradecanoyl-glycerol-3-phosphate O-acyltransferase | Glycerol 3-phosphate + H+ + fa1coa,Iso-C14:0 CoA Isotetradecanoyl-CoA => 1-isotetradecanoyl-sn-glycerol 3-phosphate (12-methyl-tridecanoyl, iso-C14) + CoA | cytosol | 2.3.1.15 | (EAEROS_RS17890 or plsY [WP_015703522.1]) or (EAEROS_RS22605 and EAEROS_RS09860) | -
ACOAAGPATI14: isotetradecanoyl-1-acylglycerol-3-phosphate O-acyltransferase | 1-isotetradecanoyl-sn-glycerol 3-phosphate (12-methyl-tridecanoyl, iso-C14) + fa1coa,Iso-C14:0 CoA Isotetradecanoyl-CoA => CoA + H+ + 1,2-diisotetradecanoyl-sn-glycerol 3-phosphate (12-methyl-tridecanoyl, iso-C14) | cytosol | 2.3.1.51 | EAEROS_RS22735 or WP_015369305.1 or plsC [WP_015369660.1] | -
DASYNI14: isotetradecanoyl-phosphatidate cytidylyltransferase | CTP + H+ + 1,2-diisotetradecanoyl-sn-glycerol 3-phosphate (12-methyl-tridecanoyl, iso-C14) => CDP-1,2-diisotetradecanoylglycerol (12-methyl-tridecanoyl, iso-C14) + Diphosphate | cytosol | 2.7.7.41 | cdsA [WP_015368161.1] or EAEROS_RS14750 | -
PGSAI14: isotetradecanoyl-CDPdiacylglycerolsn-glycerol-3-phosphate 3-phosphatidyltransferase | CDP-1,2-diisotetradecanoylglycerol (12-methyl-tridecanoyl, iso-C14) + Glycerol 3-phosphate => CMP + H+ + Phosphatidylglycerophosphate (12-methyltridecanoyl, iso-C14) | cytosol | 2.7.8.5 | WP_015365912.1 or EAEROS_RS03700 | -
PGPPI14: isotetradecanoyl-Phosphatidylglycerophosphate phosphohydrolase | H2O + Phosphatidylglycerophosphate (12-methyltridecanoyl, iso-C14) => Phosphatidylglycerol (12-methyltridecanoyl, iso-C14) + phosphate | cytosol | 3.1.3.27 | (EAEROS_RS13845 or WP_071647558.1) or (EAEROS_RS05210 or WP_015366228.1) | -
PSSAI14: isotetradecanoyl-CDPdiacylglycerol-serine O-phosphatidyltransferase | CDP-1,2-diisotetradecanoylglycerol (12-methyl-tridecanoyl, iso-C14) + L-serine => CMP + H+ + Phosphatidylserine (12-methyl-tridecanoyl, iso-C14) | cytosol | 2.7.8.8 | EAEROS_RS25875 | -
PSDI14: isotetradecanoyl-phosphatidylserine decarboxylase | H+ + Phosphatidylserine (12-methyl-tridecanoyl, iso-C14) => CO2 + Phosphatidylethanolamine (12-methyl-tridecanoyl, iso-C14) | cytosol | 4.1.1.65 | asd [WP_015368643.1] or EAEROS_RS17315 | -
G3PATI15: isopentadecanoyl-glycerol-3-phosphate O-acyltransferase | Glycerol 3-phosphate + H+ + fa3coa,Iso-C15:0 CoA Isopentadecanoyl-CoA => 1-isopentadecanoyl-sn-glycerol 3-phosphate (13-methyl-tetradecanoyl, iso-C15) + CoA | cytosol | 2.3.1.15 | (plsY [WP_015703522.1] or EAEROS_RS17890) or (EAEROS_RS22605 and EAEROS_RS09860) | -
ACOAAGPATI15: isopentadecanoyl-1-acylglycerol-3-phosphate O-acyltransferase | 1-isopentadecanoyl-sn-glycerol 3-phosphate (13-methyl-tetradecanoyl, iso-C15) + fa3coa,Iso-C15:0 CoA Isopentadecanoyl-CoA => CoA + H+ + 1,2-diisopentadecanoyl-sn-glycerol 3-phosphate (13-methyl-tetradecanoyl, iso-C15) | cytosol | 2.3.1.51 | plsC [WP_015369660.1] or WP_015369305.1 or EAEROS_RS22735 | -
DASYNI15: isopentadecanoyl-phosphatidate cytidylyltransferase | CTP + H+ + 1,2-diisopentadecanoyl-sn-glycerol 3-phosphate (13-methyl-tetradecanoyl, iso-C15) => CDP-1,2-diisopentadecanoylglycerol (13-methyl-tetradecanoyl, iso-C15) + Diphosphate | cytosol | 2.7.7.41 | cdsA [WP_015368161.1] or EAEROS_RS14750 | -
PGSAI15: isopentadecanoyl-CDPdiacylglycerolsn-glycerol-3-phosphate 3-phosphatidyltransferase | CDP-1,2-diisopentadecanoylglycerol (13-methyl-tetradecanoyl, iso-C15) + Glycerol 3-phosphate => CMP + H+ + Phosphatidylglycerophosphate (13-methyltetradecanoyl, iso-C15) | cytosol | 2.7.8.5 | EAEROS_RS03700 or WP_015365912.1 | -
PGPPI15: isopentadecanoyl-Phosphatidylglycerophosphate phosphohydrolase | H2O + Phosphatidylglycerophosphate (13-methyltetradecanoyl, iso-C15) => Phosphatidylglycerol (13-methyltetradecanoyl, iso-C15) + phosphate | cytosol | 3.1.3.27 | (WP_071647558.1 or EAEROS_RS13845) or (EAEROS_RS05210 or WP_015366228.1) | -
PSSAI15: isopentadecanoyl-CDPdiacylglycerol-serine O-phosphatidyltransferase | CDP-1,2-diisopentadecanoylglycerol (13-methyl-tetradecanoyl, iso-C15) + L-serine => CMP + H+ + Phosphatidylserine (13-methyl-tetradecanoyl, iso-C15) | cytosol | 2.7.8.8 | EAEROS_RS25875 | -
PSDI15: isopentadecanoyl-phosphatidylserine decarboxylase | H+ + Phosphatidylserine (13-methyl-tetradecanoyl, iso-C15) => CO2 + Phosphatidylethanolamine (13-methyl-tetradecanoyl, iso-C15) | cytosol | 4.1.1.65 | asd [WP_015368643.1] or EAEROS_RS17315 | -
G3PATI16: isohexadecanoyl-glycerol-3-phosphate O-acyltransferase | Glycerol 3-phosphate + H+ + fa6coa,Iso-C16:0 CoA Isohexadecanoyl-CoA => 1-isohexadecanoyl-sn-glycerol 3-phosphate (14-methyl-pentadecanoyl, iso-C16) + CoA | cytosol | 2.3.1.15 | (plsY [WP_015703522.1] or EAEROS_RS17890) or (EAEROS_RS09860 and EAEROS_RS22605) | -
ACOAAGPATI16: isohexadecanoyl-1-acylglycerol-3-phosphate O-acyltransferase | 1-isohexadecanoyl-sn-glycerol 3-phosphate (14-methyl-pentadecanoyl, iso-C16) + fa6coa,Iso-C16:0 CoA Isohexadecanoyl-CoA => CoA + H+ + 1,2-diisohexadecanoyl-sn-glycerol 3-phosphate (14-methyl-pentadecanoyl, iso-C16) | cytosol | 2.3.1.51 | plsC [WP_015369660.1] or WP_015369305.1 or EAEROS_RS22735 | -
DASYNI16: isohexadecanoyl-phosphatidate cytidylyltransferase | CTP + H+ + 1,2-diisohexadecanoyl-sn-glycerol 3-phosphate (14-methyl-pentadecanoyl, iso-C16) => CDP-1,2-diisohexadecanoylglycerol (14-methyl-pentadecanoyl, iso-C16) + Diphosphate | cytosol | 2.7.7.41 | cdsA [WP_015368161.1] or EAEROS_RS14750 | -
PGSAI16: isohexadecanoyl-CDPdiacylglycerolsn-glycerol-3-phosphate 3-phosphatidyltransferase | CDP-1,2-diisohexadecanoylglycerol (14-methyl-pentadecanoyl, iso-C16) + Glycerol 3-phosphate => CMP + H+ + Phosphatidylglycerophosphate (14-methylpentadecanoyl, iso-C16) | cytosol | 2.7.8.5 | WP_015365912.1 or EAEROS_RS03700 | -
PGPPI16: isohexadecanoyl-Phosphatidylglycerophosphate phosphohydrolase | H2O + Phosphatidylglycerophosphate (14-methylpentadecanoyl, iso-C16) => Phosphatidylglycerol (14-methylpentadecanoyl, iso-C16) + phosphate | cytosol | 3.1.3.27 | (EAEROS_RS13845 or WP_071647558.1) or (EAEROS_RS05210 or WP_015366228.1) | -
PSSAI16: isohexadecanoyl-CDPdiacylglycerol-serine O-phosphatidyltransferase | CDP-1,2-diisohexadecanoylglycerol (14-methyl-pentadecanoyl, iso-C16) + L-serine => CMP + H+ + Phosphatidylserine (14-methyl-pentadecanoyl, iso-C16) | cytosol | 2.7.8.8 | EAEROS_RS25875 | -
PSDI16: isohexadecanoyl-phosphatidylserine decarboxylase | H+ + Phosphatidylserine (14-methyl-pentadecanoyl, iso-C16) => CO2 + Phosphatidylethanolamine (14-methyl-pentadecanoyl, iso-C16) | cytosol | 4.1.1.65 | EAEROS_RS17315 or asd [WP_015368643.1] | -
G3PATI17: isoheptadecanoyl-glycerol-3-phosphate O-acyltransferase | Glycerol 3-phosphate + fa11coa, Iso-C17:0 CoA Isoheptadecanoyl-CoA => 1-isoheptadecanoyl-sn-glycerol 3-phosphate (15-methyl-hexadecanoyl, iso-C17) + CoA | cytosol | 2.3.1.15 | (plsY [WP_015703522.1] or EAEROS_RS17890) or (EAEROS_RS09860 and EAEROS_RS22605) | -
ACOAAGPATI17: isoheptadecanoyl-1-acylglycerol-3-phosphate O-acyltransferase | 1-isoheptadecanoyl-sn-glycerol 3-phosphate (15-methyl-hexadecanoyl, iso-C17) + fa11coa, Iso-C17:0 CoA Isoheptadecanoyl-CoA => CoA + 1,2-diisoheptadecanoyl-sn-glycerol 3-phosphate (15-methyl-hexadecanoyl, iso-C17) | cytosol | 2.3.1.51 | EAEROS_RS22735 or WP_015369305.1 or plsC [WP_015369660.1] | -
DASYNI17: isoheptadecanoyl-phosphatidate cytidylyltransferase | CTP + H+ + 1,2-diisoheptadecanoyl-sn-glycerol 3-phosphate (15-methyl-hexadecanoyl, iso-C17) => CDP-1,2-diisoheptadecanoylglycerol (15-methyl-hexadecanoyl, iso-C17) + Diphosphate | cytosol | 2.7.7.41 | cdsA [WP_015368161.1] or EAEROS_RS14750 | -
PGSAI17: isoheptadecanoyl-CDPdiacylglycerolsn-glycerol-3-phosphate 3-phosphatidyltransferase | CDP-1,2-diisoheptadecanoylglycerol (15-methyl-hexadecanoyl, iso-C17) + Glycerol 3-phosphate => CMP + H+ + Phosphatidylglycerophosphate (15-methyl-hexadecanoyl, iso-C17) | cytosol | 2.7.8.5 | EAEROS_RS03700 or WP_015365912.1 | -
PGPPI17: isoheptadecanoyl-Phosphatidylglycerophosphate phosphohydrolase | H2O + Phosphatidylglycerophosphate (15-methyl-hexadecanoyl, iso-C17) => Phosphatidylglycerol (15-methyl-hexadecanoyl, iso-C17) + phosphate | cytosol | 3.1.3.27 | (WP_071647558.1 or EAEROS_RS13845) or (WP_015366228.1 or EAEROS_RS05210) | -
PSSAI17: isoheptadecanoyl-CDPdiacylglycerol-serine O-phosphatidyltransferase | CDP-1,2-diisoheptadecanoylglycerol (15-methyl-hexadecanoyl, iso-C17) + L-serine => CMP + H+ + Phosphatidylserine (15-methyl-hexadecanoyl, iso-C17) | cytosol | 2.7.8.8 | EAEROS_RS25875 | -
PSDI17: isoheptadecanoyl-phosphatidylserine decarboxylase | H+ + Phosphatidylserine (15-methyl-hexadecanoyl, iso-C17) => CO2 + Phosphatidylethanolamine (15-methyl-hexadecanoyl, iso-C17) | cytosol | 4.1.1.65 | EAEROS_RS17315 or asd [WP_015368643.1] | -
G3PD2: glycerol-3-phosphate dehydrogenase (NADP) | Glycerol 3-phosphate + NADP+ => Dihydroxyacetone phosphate + H+ + NADPH | cytosol | 1.1.1.94 | EAEROS_RS20120 or EAEROS_RS20120 | -
G3PD5: glycerol-3-phosphate dehydrogenase (ubiquinone-8) | Glycerol 3-phosphate + Ubiquinone-8 => Dihydroxyacetone phosphate + Ubiquinol-8 | cytosol | 1.1.99.5 | gpsA [WP_015369181.1] or WP_015369348.1 | -
G3PD6: glycerol-3-phosphate dehydrogenase (menaquinone-8) | Glycerol 3-phosphate + Menaquinone 8 => Dihydroxyacetone phosphate + Menaquinol 8 | cytosol | 1.1.99.5 | EAEROS_RS20980 or ((WP_015365613.1 or EAEROS_RS01825) and EAEROS_RS01830) | -
G3PD7: glycerol-3-phosphate dehydrogenase (demethylmenaquinone-8) | 2-Demethylmenaquinone 8 + Glycerol 3-phosphate => 2-Demethylmenaquinol 8 + Dihydroxyacetone phosphate | cytosol | 1.1.99.5 | EAEROS_RS20980 or ((WP_015365613.1 or EAEROS_RS01825) and EAEROS_RS01830) | -
G3PD8i: glycerol 3 phosphate dehydrogenase FAD irreversible | FAD + Glycerol 3-phosphate => Dihydroxyacetone phosphate + FADH2 | cytosol | - | (EAEROS_RS01825 or WP_015365613.1) or EAEROS_RS20980 or EAEROS_RS01830 or (gpsA [WP_015369181.1] or WP_015369348.1) | -
GPDGPH: Glycerophosphodiester glycerophosphohydrolase | Glycerophosphodiester + H2O <=> Glycerol 3-phosphate + H+ + alcohol | cytosol | - | WP_015369331.1 or WP_015365616.1 | -
PSSA140: Phosphatidylserine syntase (n-C14:0) | CDP-1,2-ditetradecanoylglycerol + L-serine => CMP + H+ + phosphatidylserine (ditetradecanoyl, n-C14:0) | cytosol | 2.7.8.8 | EAEROS_RS25875 | -
PSD140: Phosphatidylserine decarboxylase (n-C14:0) | H+ + phosphatidylserine (ditetradecanoyl, n-C14:0) => CO2 + phosphatidylethanolamine (ditetradecanoyl, n-C14:0) | cytosol | 4.1.1.65 | EAEROS_RS17315 or asd [WP_015368643.1] | -
ALAAH: N-Acyl-L-amino-acid amidohydrolase | N-Acyl-L-amino acid + H2O <=> R total + H+ + L-2-Amino acid | cytosol | - | dapE [WP_015365471.1] | -
CHCOAL: 6-carboxyhexanoate-CoA ligase | ATP + CoA + Pimelate => AMP + Pimeloyl-CoA + Diphosphate | cytosol | 6.2.1.14 | - | -
DAGK120: diacylglycerol kinase (n-C12:0) | 1,2-Diacyl-sn-glycerol (didodecanoyl, n-C12:0) + ATP => ADP + H+ + 1,2-didodecanoyl-sn-glycerol 3-phosphate | cytosol | 2.7.1.107 | EAEROS_RS17885 or I6L72_RS00615 [WP_015368764.1] | -
DAGK140: diacylglycerol kinase (n-C14:0) | 1,2-Diacyl-sn-glycerol (ditetradecanoyl, n-C14:0) + ATP => ADP + H+ + 1,2-ditetradecanoyl-sn-glycerol 3-phosphate | cytosol | 2.7.1.107 | I6L72_RS00615 [WP_015368764.1] or EAEROS_RS17885 | -
DAGK141: diacylglycerol kinase (n-C14:1) | 1,2-Diacyl-sn-glycerol (ditetradec-7-enoyl, n-C14:1) + ATP => ADP + H+ + 1,2-ditetradec-7-enoyl-sn-glycerol 3-phosphate | cytosol | 2.7.1.107 | EAEROS_RS17885 or I6L72_RS00615 [WP_015368764.1] | -
DAGK160: diacylglycerol kinase (n-C16:0) | 1,2-Diacyl-sn-glycerol (dihexadecanoyl, n-C16:0) + ATP => ADP + H+ + 1,2-dihexadecanoyl-sn-glycerol 3-phosphate | cytosol | 2.7.1.107 | EAEROS_RS17885 or I6L72_RS00615 [WP_015368764.1] | -
DAGK161: diacylglycerol kinase (n-C16:1) | 1,2-Diacyl-sn-glycerol (dihexadec-9-enoyl, n-C16:1) + ATP => ADP + H+ + 1,2-dihexadec-9-enoyl-sn-glycerol 3-phosphate | cytosol | 2.7.1.107 | I6L72_RS00615 [WP_015368764.1] or EAEROS_RS17885 | -
DAGK180: diacylglycerol kinase (n-C18:0) | 1,2-Diacyl-sn-glycerol (dioctadecanoyl, n-C18:0) + ATP => ADP + H+ + 1,2-dioctadecanoyl-sn-glycerol 3-phosphate | cytosol | 2.7.1.107 | EAEROS_RS17885 or I6L72_RS00615 [WP_015368764.1] | -
DAGK181: diacylglycerol kinase (n-C18:1) | 1,2-Diacyl-sn-glycerol (dioctadec-11-enoyl, n-C18:1) + ATP => ADP + H+ + 1,2-dioctadec-11-enoyl-sn-glycerol 3-phosphate | cytosol | 2.7.1.107 | I6L72_RS00615 [WP_015368764.1] or EAEROS_RS17885 | -
EPCTX: Ethanolamine-Phosphate Cytidylyltransferase | (2-Aminoethyl)phosphonate + CTP + H+ => CMP-2-aminoethylphosphonate + Diphosphate | cytosol | 2.7.7.14 | EAEROS_RS12600 | -
GCPGPH: Glycerol 1,2-cyclic phosphate 2-glycerophosphohydrolase | Glycerol 1,2-cyclic phosphate + H2O <=> DL-Glyceryl 1-phosphate | cytosol | - | WP_015365616.1 or WP_015369331.1 | -
GPDDA1: Glycerophosphodiester Phosphodiesterase (Glycerophosphocholine) | sn-Glycero-3-phosphocholine + H2O => Choline + Glycerol 3-phosphate + H+ | cytosol | 3.1.4.2, 3.1.4.46 | (EAEROS_RS20900 or EAEROS_RS14460 or WP_015368112.1) or EAEROS_RS01840 or (WP_015369331.1 or WP_015365616.1) | -
CHOLDH: Choline dehydrogenase (NADP) | Choline + NADP+ <=> betaine aldehyde + H+ + NADPH | cytosol | - | WP_015366723.1 or I6L72_RS22920 [WP_015369257.1] or EAEROS_RS20525 or EAEROS_RS19735 or EAEROS_RS16710 or WP_015369107.1 or EAEROS_RS07570 or EAEROS_RS20205 or EAEROS_RS06445 or ahr [WP_015368523.1] or WP_015369460.1 or EAEROS_RS09270 | -
HMR_0634: Phosphatidylcholine:Sterol O-Acyltransferase | cholesterol + Phosphatidylcholine => lysophosphatidylcholine + cholesterol ester | cytosol | 2.3.1.43 | EAEROS_RS11970 or WP_015367616.1 | -
LPCHOL23AM: Lysolecithin 2,3-acylmutase | 2-Acyl-Sn-Glycero-3-Phosphocholine <=> lysophosphatidylcholine | cytosol | - | EAEROS_RS21990 or WP_000251875.1 or EAEROS_RS00315 or WP_015369516.1 | -
IAHDGK: anteisoheptadecanoyl-Diacylglycerol kinase | 1,2-Dianteisoheptadecanoyl-sn-glycerol + ATP => ADP + H+ + 1,2-dianteisoheptadecanoyl-sn-glycerol 3-phosphate (14-methyl-hexadecanoyl, anteiso-C17) | cytosol | 2.7.1.107 | EAEROS_RS17885 or I6L72_RS00615 [WP_015368764.1] | -
IAPDGK: anteisopentadecanoyl-Diacylglycerol kinase | 1,2-Dianteisopentadecanoyl-sn-glycerol + ATP => ADP + H+ + 1,2-dianteisopentadecanoyl-sn-glycerol 3-phosphate (12-methyl-tetradecanoyl, anteiso-C15) | cytosol | 2.7.1.107 | EAEROS_RS17885 or I6L72_RS00615 [WP_015368764.1] | -
IHDGK: isoheptadecanoyl-Diacylglycerol kinase | 1,2-Diisoheptadecanoyl-sn-glycerol + ATP => ADP + H+ + 1,2-diisoheptadecanoyl-sn-glycerol 3-phosphate (15-methyl-hexadecanoyl, iso-C17) | cytosol | 2.7.1.107 | EAEROS_RS17885 or I6L72_RS00615 [WP_015368764.1] | -
IHXDGK: isohexadecanoyl-Diacylglycerol kinase | 1,2-Diisohexadecanoyl-sn-glycerol + ATP => ADP + H+ + 1,2-diisohexadecanoyl-sn-glycerol 3-phosphate (14-methyl-pentadecanoyl, iso-C16) | cytosol | 2.7.1.107 | I6L72_RS00615 [WP_015368764.1] or EAEROS_RS17885 | -
IPDGK: isopentadecanoyl-Diacylglycerol kinase | 1,2-Diisopentadecanoyl-sn-glycerol + ATP => ADP + H+ + 1,2-diisopentadecanoyl-sn-glycerol 3-phosphate (13-methyl-tetradecanoyl, iso-C15) | cytosol | 2.7.1.107 | I6L72_RS00615 [WP_015368764.1] or EAEROS_RS17885 | -
ITDGK: isotetradecanoyl-Diacylglycerol kinase | 1,2-Diisotetradecanoyl-sn-glycerol + ATP => ADP + H+ + 1,2-diisotetradecanoyl-sn-glycerol 3-phosphate (12-methyl-tridecanoyl, iso-C14) | cytosol | 2.7.1.107 | EAEROS_RS17885 or I6L72_RS00615 [WP_015368764.1] | -
LPLIPAL1E120: Lysophospholipase L1 (2-acylglycerophosphoethanolamine, n-C12:0) | 1-Acyl-sn-glycero-3-phosphoethanolamine (n-C12:0) + H2O => laurate + sn-Glycero-3-phosphoethanolamine + H+ | cytosol | 3.1.1.5 | WP_015368854.1 or EAEROS_RS18420 | -
GPDDA2: Glycerophosphodiester phosphodiesterase (Glycerophosphoethanolamine) | sn-Glycero-3-phosphoethanolamine + H2O => Ethanolamine + Glycerol 3-phosphate + H+ | cytosol | 3.1.4.46 | (EAEROS_RS20900 or EAEROS_RS14460 or WP_015368112.1) or EAEROS_RS01840 or (WP_015365616.1 or WP_015369331.1) | -
LPLIPAL1E140: Lysophospholipase L1 (2-acylglycerophosphoethanolamine, n-C14:0) | 1-Acyl-sn-glycero-3-phosphoethanolamine (n-C14:0) + H2O => sn-Glycero-3-phosphoethanolamine + H+ + tetradecanoate (n-C14:0) | cytosol | 3.1.1.5 | WP_015368854.1 or EAEROS_RS18420 | -
LPLIPAL1E141: Lysophospholipase L1 (2-acylglycerophosphoethanolamine, n-C14:1) | 1-Acyl-sn-glycero-3-phosphoethanolamine (n-C14:1) + H2O => sn-Glycero-3-phosphoethanolamine + H+ + tetradecenoate (n-C14:1) | cytosol | 3.1.1.5 | WP_015368854.1 or EAEROS_RS18420 | -
LPLIPAL1E160: Lysophospholipase L1 (2-acylglycerophosphoethanolamine, n-C16:0) | 1-Acyl-sn-glycero-3-phosphoethanolamine (n-C16:0) + H2O => sn-Glycero-3-phosphoethanolamine + H+ + Hexadecanoate (n-C16:0) | cytosol | 3.1.1.5 | WP_015368854.1 or EAEROS_RS18420 | -
LPLIPAL1E161: Lysophospholipase L1 (2-acylglycerophosphoethanolamine, n-C16:1) | 1-Acyl-sn-glycero-3-phosphoethanolamine (n-C16:1) + H2O => sn-Glycero-3-phosphoethanolamine + H+ + Hexadecenoate (n-C16:1) | cytosol | 3.1.1.5 | EAEROS_RS18420 or WP_015368854.1 | -
LPLIPAL1E180: Lysophospholipase L1 (2-acylglycerophosphoethanolamine, n-C18:0) | 1-Acyl-sn-glycero-3-phosphoethanolamine (n-C18:0) + H2O => sn-Glycero-3-phosphoethanolamine + H+ + octadecanoate (n-C18:0) | cytosol | 3.1.1.5 | WP_015368854.1 or EAEROS_RS18420 | -
LPLIPAL1E181: Lysophospholipase L1 (2-acylglycerophosphoethanolamine, n-C18:1) | 1-Acyl-sn-glycero-3-phosphoethanolamine (n-C18:1) + H2O => sn-Glycero-3-phosphoethanolamine + H+ + octadecenoate (n-C18:1) | cytosol | 3.1.1.5 | WP_015368854.1 or EAEROS_RS18420 | -
LPLIPAL1G120: Lysophospholipase L1 (2-acylglycerophosphoglycerol, n-C12:0) | 1-Acyl-sn-glycero-3-phosphoglycerol (n-C12:0) + H2O => laurate + Glycerophosphoglycerol + H+ | cytosol | 3.1.1.5 | EAEROS_RS18420 or WP_015368854.1 | -
GPDDA4: Glycerophosphodiester phosphodiesterase (Glycerophosphoglycerol) | Glycerophosphoglycerol + H2O => Glycerol 3-phosphate + Glycerol + H+ | cytosol | 3.1.4.46 | (WP_015368112.1 or EAEROS_RS14460 or EAEROS_RS20900) or EAEROS_RS01840 | -
LPLIPAL1G140: Lysophospholipase L1 (2-acylglycerophosphoglycerol, n-C14:0) | 1-Acyl-sn-glycero-3-phosphoglycerol (n-C14:0) + H2O => Glycerophosphoglycerol + H+ + tetradecanoate (n-C14:0) | cytosol | 3.1.1.5 | EAEROS_RS18420 or WP_015368854.1 | -
LPLIPAL1G141: Lysophospholipase L1 (2-acylglycerophosphoglycerol, n-C14:1) | 1-Acyl-sn-glycero-3-phosphoglycerol (n-C14:1) + H2O => Glycerophosphoglycerol + H+ + tetradecenoate (n-C14:1) | cytosol | 3.1.1.5 | WP_015368854.1 or EAEROS_RS18420 | -
LPLIPAL1G160: Lysophospholipase L1 (2-acylglycerophosphoglycerol, n-C16:0) | 1-Acyl-sn-glycero-3-phosphoglycerol (n-C16:0) + H2O => Glycerophosphoglycerol + H+ + Hexadecanoate (n-C16:0) | cytosol | 3.1.1.5 | EAEROS_RS18420 or WP_015368854.1 | -
LPLIPAL1G161: Lysophospholipase L1 (2-acylglycerophosphoglycerol, n-C16:1) | 1-Acyl-sn-glycero-3-phosphoglycerol (n-C16:1) + H2O => Glycerophosphoglycerol + H+ + Hexadecenoate (n-C16:1) | cytosol | 3.1.1.5 | WP_015368854.1 or EAEROS_RS18420 | -
LPLIPAL1G180: Lysophospholipase L1 (2-acylglycerophosphoglycerol, n-C18:0) | 1-Acyl-sn-glycero-3-phosphoglycerol (n-C18:0) + H2O => Glycerophosphoglycerol + H+ + octadecanoate (n-C18:0) | cytosol | 3.1.1.5 | WP_015368854.1 or EAEROS_RS18420 | -
LPLIPAL1G181: Lysophospholipase L1 (2-acylglycerophosphoglycerol, n-C18:1) | 1-Acyl-sn-glycero-3-phosphoglycerol (n-C18:1) + H2O => Glycerophosphoglycerol + H+ + octadecenoate (n-C18:1) | cytosol | 3.1.1.5 | WP_015368854.1 or EAEROS_RS18420 | -
LPLIPAL2A120: Lysophospholipase L2 (2-acylglycerophosphotidate, n-C12:0) | 2-dodecanoyl-sn-glycerol 3-phosphate + H2O => laurate + Glycerol 3-phosphate + 2 H+ | cytosol | 3.1.1.5 | EAEROS_RS18420 or WP_015368854.1 | -
LPLIPAL2A140: Lysophospholipase L2 (2-acylglycerophosphotidate, n-C14:0) | 2-tetradecanoyl-sn-glycerol 3-phosphate + H2O => Glycerol 3-phosphate + 2 H+ + tetradecanoate (n-C14:0) | cytosol | 3.1.1.5 | EAEROS_RS18420 or WP_015368854.1 | -
LPLIPAL2A141: Lysophospholipase L2 (2-acylglycerophosphotidate, n-C14:1) | 2-tetradec-7-enoyl-sn-glycerol 3-phosphate + H2O => Glycerol 3-phosphate + 2 H+ + tetradecenoate (n-C14:1) | cytosol | 3.1.1.5 | EAEROS_RS18420 or WP_015368854.1 | -
LPLIPAL2A160: Lysophospholipase L2 (2-acylglycerophosphotidate, n-C16:0) | 2-hexadecanoyl-sn-glycerol 3-phosphate + H2O => Glycerol 3-phosphate + 2 H+ + Hexadecanoate (n-C16:0) | cytosol | 3.1.1.5 | EAEROS_RS18420 or WP_015368854.1 | -
LPLIPAL2A161: Lysophospholipase L2 (2-acylglycerophosphotidate, n-C16:1) | 2-hexadec-9-enoyl-sn-glycerol 3-phosphate + H2O => Glycerol 3-phosphate + 2 H+ + Hexadecenoate (n-C16:1) | cytosol | 3.1.1.5 | WP_015368854.1 or EAEROS_RS18420 | -
LPLIPAL2A180: Lysophospholipase L2 (2-acylglycerophosphotidate, n-C18:0) | 2-octadecanoyl-sn-glycerol 3-phosphate + H2O => Glycerol 3-phosphate + 2 H+ + octadecanoate (n-C18:0) | cytosol | 3.1.1.5 | EAEROS_RS18420 or WP_015368854.1 | -
LPLIPAL2A181: Lysophospholipase L2 (2-acylglycerophosphotidate, n-C18:1) | 2-octadec-11-enoyl-sn-glycerol 3-phosphate + H2O => Glycerol 3-phosphate + 2 H+ + octadecenoate (n-C18:1) | cytosol | 3.1.1.5 | EAEROS_RS18420 or WP_015368854.1 | -
LPLIPAL2E120: Lysophospholipase L2 (2-acylglycerophosphoethanolamine, n-C12:0) | 2-Acyl-sn-glycero-3-phosphoethanolamine (n-C12:0) + H2O => laurate + sn-Glycero-3-phosphoethanolamine + H+ | cytosol | 3.1.1.5 | EAEROS_RS18420 or WP_015368854.1 | -
LPLIPAL2E140: Lysophospholipase L2 (2-acylglycerophosphoethanolamine, n-C14:0) | 2-Acyl-sn-glycero-3-phosphoethanolamine (n-C14:0) + H2O => sn-Glycero-3-phosphoethanolamine + H+ + tetradecanoate (n-C14:0) | cytosol | 3.1.1.5 | EAEROS_RS18420 or WP_015368854.1 | -
LPLIPAL2E141: Lysophospholipase L2 (2-acylglycerophosphoethanolamine, n-C14:1) | 2-Acyl-sn-glycero-3-phosphoethanolamine (n-C14:1) + H2O => sn-Glycero-3-phosphoethanolamine + H+ + tetradecenoate (n-C14:1) | cytosol | 3.1.1.5 | WP_015368854.1 or EAEROS_RS18420 | -
LPLIPAL2E160: Lysophospholipase L2 (2-acylglycerophosphoethanolamine, n-C16:0) | 2-Acyl-sn-glycero-3-phosphoethanolamine (n-C16:0) + H2O => sn-Glycero-3-phosphoethanolamine + H+ + Hexadecanoate (n-C16:0) | cytosol | 3.1.1.5 | EAEROS_RS18420 or WP_015368854.1 | -
LPLIPAL2E161: Lysophospholipase L2 (2-acylglycerophosphoethanolamine, n-C16:1) | 2-Acyl-sn-glycero-3-phosphoethanolamine (n-C16:1) + H2O => sn-Glycero-3-phosphoethanolamine + H+ + Hexadecenoate (n-C16:1) | cytosol | 3.1.1.5 | WP_015368854.1 or EAEROS_RS18420 | -
LPLIPAL2E180: Lysophospholipase L2 (2-acylglycerophosphoethanolamine, n-C18:0) | 2-Acyl-sn-glycero-3-phosphoethanolamine (n-C18:0) + H2O => sn-Glycero-3-phosphoethanolamine + H+ + octadecanoate (n-C18:0) | cytosol | 3.1.1.5 | EAEROS_RS18420 or WP_015368854.1 | -
LPLIPAL2E181: Lysophospholipase L2 (2-acylglycerophosphoethanolamine, n-C18:1) | 2-Acyl-sn-glycero-3-phosphoethanolamine (n-C18:1) + H2O => sn-Glycero-3-phosphoethanolamine + H+ + octadecenoate (n-C18:1) | cytosol | 3.1.1.5 | EAEROS_RS18420 or WP_015368854.1 | -
LPLIPAL2G120: Lysophospholipase L2 (2-acylglycerophosphoglycerol, n-C12:0) | 2-Acyl-sn-glycero-3-phosphoglycerol (n-C12:0) + H2O => laurate + Glycerophosphoglycerol + H+ | cytosol | 3.1.1.5 | EAEROS_RS18420 or WP_015368854.1 | -
LPLIPAL2G140: Lysophospholipase L2 (2-acylglycerophosphoglycerol, n-C14:0) | 2-Acyl-sn-glycero-3-phosphoglycerol (n-C14:0) + H2O => Glycerophosphoglycerol + H+ + tetradecanoate (n-C14:0) | cytosol | 3.1.1.5 | WP_015368854.1 or EAEROS_RS18420 | -
LPLIPAL2G141: Lysophospholipase L2 (2-acylglycerophosphoglycerol, n-C14:1) | 2-Acyl-sn-glycero-3-phosphoglycerol (n-C14:1) + H2O => Glycerophosphoglycerol + H+ + tetradecenoate (n-C14:1) | cytosol | 3.1.1.5 | WP_015368854.1 or EAEROS_RS18420 | -
LPLIPAL2G160: Lysophospholipase L2 (2-acylglycerophosphoglycerol, n-C16:0) | 2-Acyl-sn-glycero-3-phosphoglycerol (n-C16:0) + H2O => Glycerophosphoglycerol + H+ + Hexadecanoate (n-C16:0) | cytosol | 3.1.1.5 | WP_015368854.1 or EAEROS_RS18420 | -
LPLIPAL2G161: Lysophospholipase L2 (2-acylglycerophosphoglycerol, n-C16:1) | 2-Acyl-sn-glycero-3-phosphoglycerol (n-C16:1) + H2O => Glycerophosphoglycerol + H+ + Hexadecenoate (n-C16:1) | cytosol | 3.1.1.5 | WP_015368854.1 or EAEROS_RS18420 | -
LPLIPAL2G180: Lysophospholipase L2 (2-acylglycerophosphoglycerol, n-C18:0) | 2-Acyl-sn-glycero-3-phosphoglycerol (n-C18:0) + H2O => Glycerophosphoglycerol + H+ + octadecanoate (n-C18:0) | cytosol | 3.1.1.5 | EAEROS_RS18420 or WP_015368854.1 | -
LPLIPAL2G181: Lysophospholipase L2 (2-acylglycerophosphoglycerol, n-C18:1) | 2-Acyl-sn-glycero-3-phosphoglycerol (n-C18:1) + H2O => Glycerophosphoglycerol + H+ + octadecenoate (n-C18:1) | cytosol | 3.1.1.5 | WP_015368854.1 or EAEROS_RS18420 | -
MEAPCT: CTP:N-methylethanolamine-phosphate cytidylyltransferase | N-methylethanolaminium phosphate(1-) + CTP + H+ <=> CDP-N-methylethanolamine + Diphosphate | cytosol | - | EAEROS_RS24325 or WP_020078075.1 | -
SERPEAPH: Serine-phosphoethanolamine ethanolaminephosphohydrolase | H2O + Serine phosphoethanolamine <=> O-phosphonatoethanaminium(1-) + H+ + L-serine | cytosol | - | EAEROS_RS16725 or EAEROS_RS22690 | -
PETHCT: Phosphoethanolamine Cytidyltransferase | CTP + O-phosphonatoethanaminium(1-) + H+ => CDP-ethanolamine(1-) + Diphosphate | cytosol | 2.7.7.14 | EAEROS_RS12600 | -
AGLPET: Alkyl Acylglycerol Phosphoethanolamine Transferase | 1-alkyl 2-acylglycerol + CDP-ethanolamine(1-) + H+ => 1-alkyl 2-acylglycerol 3-phosphoethanolamine + CMP + H2O | cytosol | - | EAEROS_RS15165 or mraY [WP_004204335.1] | -